Biotin metabolism - Synechococcus sp. SynAce01
KEGG pathway syny00780
Organism: Synechococcus sp. SynAce01 (Prokaryotes > Bacteria > Cyanobacteriota > Synechococcus)
Genes are placed on KEGG's reference pathway by orthology. The organism may not use every step.
Class: Metabolism > Metabolism of cofactors and vitamins

Biotin (vitamin H or vitamin B7) is the essential cofactor of biotin-dependent carboxylases, such as pyruvate carboxylase and acetyl-CoA carboxylase. Mammals cannot synthesize biotin, while in bacteria, fungi, and plants it is synthesized from pimelate thioester through different pathways. In E. coli and many organisms, pimelate thioester is derived from malonyl-ACP. The pathway starts with the methylation to malonyl-ACP methyl ester, followed by the fatty acid chain elongation cycle to form pimeloyl-ACP methyl ester, which is then demethylated to form pimeloyl-ACP. Pimeloyl-ACP is converted to biotin through the final four steps in the biotin bicyclic ring assembly, which are conserved among biotin-producing organisms. In B. subtilis, biotin is derived from pimeloyl-ACP formed by oxidative cleavage of long-chain acyl-ACPs. Some bacteria synthesize biotin from pimeloyl-CoA derived from pimelate. Biotin is covalently attached to biotin-dependent carboxylase by biotin protein ligase, also known as holocarboxylase synthase in mammals, to form an active holocarboxylase. After degradation of the biotinylated carboxylase into biocytin, it is further degraded by biotinidase to release free biotin, which is recycled in holocarboxylase synthesis. Biotin is catabolized by beta-oxidation of the valeric acid side chain or oxidation of sulfur in the heterocyclic ring.

Biotin biosynthesis, pimeloyl-ACP/CoA => biotin (module M00123, complete in this genome):
1. Pimeloyl-[acyl-carrier protein] => 8-Amino-7-oxononanoate. Pimeloyl-[acyl-carrier protein] + L-Alanine <=> 8-Amino-7-oxononanoate + Acyl-carrier protein + CO2 (R10124, EC 2.3.1.47). Catalysed by 8-amino-7-oxononanoate synthase: BM449_09870.
2. New starting compound: Pimeloyl-CoA => 8-Amino-7-oxononanoate. Pimeloyl-CoA + L-Alanine <=> 8-Amino-7-oxononanoate + CoA + CO2 (R03210, EC 2.3.1.47). Catalysed by 8-amino-7-oxononanoate synthase: BM449_09870.
3. 8-Amino-7-oxononanoate => 7,8-Diaminononanoate. S-Adenosyl-L-methionine + 8-Amino-7-oxononanoate <=> S-Adenosyl-4-methylthio-2-oxobutanoate + 7,8-Diaminononanoate (R03231, EC 2.6.1.62). Catalysed by adenosylmethionine---8-amino-7-oxononanoate aminotransferase: BM449_09850.
4. 7,8-Diaminononanoate => Dethiobiotin. ATP + 7,8-Diaminononanoate + CO2 <=> ADP + Orthophosphate + Dethiobiotin (R03182, EC 6.3.3.3). Catalysed by dethiobiotin synthetase: BM449_09855.
5. Dethiobiotin => Biotin. Dethiobiotin + Sulfur donor + 2 S-Adenosyl-L-methionine + 2 e- + 2 H+ <=> Biotin + 2 L-Methionine + 2 5'-Deoxyadenosine (R01078, EC 2.8.1.6). Catalysed by biotin synthase: BM449_02230.

Pimeloyl-ACP biosynthesis, BioC-BioH pathway, malonyl-ACP => pimeloyl-ACP (module M00572, partly present):
1. Malonyl-[acyl-carrier protein] => Malonyl-[acp] methyl ester. Reaction R09543. No gene is listed for this step.
2. Malonyl-[acp] methyl ester => 3-Ketoglutaryl-[acp] methyl ester. Malonyl-[acp] methyl ester + Malonyl-[acyl-carrier protein] <=> 3-Ketoglutaryl-[acp] methyl ester + CO2 + Acyl-carrier protein (R10115, EC 2.3.1.179). Catalysed by 3-oxoacyl-[acyl-carrier-protein] synthase II: BM449_07835.
3. 3-Ketoglutaryl-[acp] methyl ester => 3-Hydroxyglutaryl-[acp] methyl ester. 3-Ketoglutaryl-[acp] methyl ester + NADPH + H+ <=> 3-Hydroxyglutaryl-[acp] methyl ester + NADP+ (R10116, EC 1.1.1.100). Catalysed by 3-oxoacyl-[acyl-carrier protein] reductase: BM449_03065.
4. 3-Hydroxyglutaryl-[acp] methyl ester => Enoylglutaryl-[acp] methyl ester. 3-Hydroxyglutaryl-[acp] methyl ester <=> Enoylglutaryl-[acp] methyl ester + H2O (R10117, EC 4.2.1.59). Catalysed by 3-hydroxyacyl-[acyl-carrier-protein] dehydratase: BM449_10065.
5. Enoylglutaryl-[acp] methyl ester => Glutaryl-[acp] methyl ester. Enoylglutaryl-[acp] methyl ester + NADPH + H+ <=> Glutaryl-[acp] methyl ester + NADP+ (R10118, EC 1.3.1.10). Catalysed by enoyl-[acyl-carrier protein] reductase I: BM449_05625.
6. Glutaryl-[acp] methyl ester => 3-Ketopimeloyl-[acp] methyl ester. Glutaryl-[acp] methyl ester + Malonyl-[acyl-carrier protein] <=> 3-Ketopimeloyl-[acp] methyl ester + CO2 + Acyl-carrier protein (R10119, EC 2.3.1.179). Catalysed by 3-oxoacyl-[acyl-carrier-protein] synthase II: BM449_07835.
7. 3-Ketopimeloyl-[acp] methyl ester => 3-Hydroxypimeloyl-[acp] methyl ester. 3-Ketopimeloyl-[acp] methyl ester + NADPH + H+ <=> 3-Hydroxypimeloyl-[acp] methyl ester + NADP+ (R10120, EC 1.1.1.100). Catalysed by 3-oxoacyl-[acyl-carrier protein] reductase: BM449_03065.
8. 3-Hydroxypimeloyl-[acp] methyl ester => Enoylpimeloyl-[acp] methyl ester. 3-Hydroxypimeloyl-[acp] methyl ester <=> Enoylpimeloyl-[acp] methyl ester + H2O (R10121, EC 4.2.1.59). Catalysed by 3-hydroxyacyl-[acyl-carrier-protein] dehydratase: BM449_10065.
9. Enoylpimeloyl-[acp] methyl ester => Pimeloyl-[acyl-carrier protein] methyl ester. Enoylpimeloyl-[acp] methyl ester + NADPH + H+ <=> Pimeloyl-[acyl-carrier protein] methyl ester + NADP+ (R10122, EC 1.3.1.10). Catalysed by enoyl-[acyl-carrier protein] reductase I: BM449_05625.
10. Pimeloyl-[acyl-carrier protein] methyl ester => Pimeloyl-[acyl-carrier protein]. Pimeloyl-[acyl-carrier protein] methyl ester + H2O <=> Pimeloyl-[acyl-carrier protein] + Methanol (R09725, EC 3.1.1.85). Catalysed by pimeloyl-[acyl-carrier protein] methyl ester esterase: BM449_09865.

Further reactions:
  8-Amino-7-(carboxyamino)nonanoate => Dethiobiotin. 8-Amino-7-(carboxyamino)nonanoate + ATP <=> Dethiobiotin + ADP + Orthophosphate (R12934, EC 6.3.3.3). Catalysed by dethiobiotin synthetase: BM449_09855.

Modules complete in this genome:
  Biotin biosynthesis, pimeloyl-ACP/CoA => biotin (M00123)
